EMBL GEMs Rhodopseudomonas palustris BisA53: 4 hydroxyphenylacetate catabolism
Organism: Rhodopseudomonas palustris BisA53
5 reactions and 5 genes.
The model file names no subsystems; reactions are grouped by the subsystem or pathway that their identifiers have in BiGG, VMH, KEGG or MetaCyc, so a group may be only a fragment of its pathway.

reaction | equation | compartment | EC | gene rule | PMID
4 hydroxyphenylacetate 3 monooxygenase FADH2 | FADH2 + O2 + 4-Hydroxyphenylacetate -> FAD + H2O + 3-4-Dihydroxyphenylacetate | cytosol | 1.14.14.9 | WP_011662899.1 | -
3 4 dihydroxyphenylacetate 2 3 dioxygenase | O2 + 3-4-Dihydroxyphenylacetate -> H+ + 2-Hydroxy-5-carboxymethylmuconate-Semialdehyde | cytosol | 1.13.11.15 | - | -
5 carboxy 2 oxohept 3 enedioate decarboxylation | H+ + 5-Carboxy-2-oxohept-3-enedioate -> CO2 + 2-Hydroxyhepta-2-4-dienedioate | cytosol | - | WP_011663381.1 or WP_011665709.1 | -
2hh24dd hydratase | H2O + 2-Hydroxyhepta-2-4-dienedioate -> 4-Hydroxy-2-ketopimelate | cytosol | - | WP_011665880.1 | -
4h2kpi Lyase | 4-Hydroxy-2-ketopimelate -> Pyruvate + Succinic semialdehyde | cytosol | 4.1.2.52 | WP_011663235.1 | -